One subsystem of bin35.mdl (vicru93/Community-scale-metabolic-modelling-in-AD), a genome-scale metabolic model of an organism or community that the file does not name: 5 reactions and 16 genes.
The model file names no subsystems; reactions are grouped by the subsystem or pathway that their identifiers have in BiGG, VMH, KEGG or MetaCyc, so a group may be only a fragment of its pathway.

1. Propionyladenylate:CoA propionyltransferase, EC 6.2.1.1, 6.2.1.17
   CoA + Propionyladenylate => AMP + H+ + Propionyl-CoA  (cytosol)
   Genes: bin35_IDBA_re-assembly_contigs.fa_assembly.RAST.CDS.1113_mRNA and bin35_IDBA_re-assembly_contigs.fa_assembly.RAST.CDS.1113
   KEGG R00926; MetaNetX MNXR138680

2. propanoyl-CoA:phosphate propanoyltransferase, EC 2.3.1.222, 2.3.1.8, 2.3.1.-
   Phosphate + Propionyl-CoA <=> CoA + Propionyl phosphate  (cytosol)
   Genes: bin35_IDBA_re-assembly_contigs.fa_assembly.RAST.CDS.2217 and bin35_IDBA_re-assembly_contigs.fa_assembly.RAST.CDS.2217_mRNA
   Rhea 28049, 28047; KEGG R00921; MetaNetX MNXR102416

3. Propanoate:CoA ligase (ADP-forming), EC 6.2.1.13
   ATP + CoA + Propionate => ADP + Phosphate + Propionyl-CoA  (cytosol)
   Genes: bin35_IDBA_re-assembly_contigs.fa_assembly.RAST.CDS.2160 and bin35_IDBA_re-assembly_contigs.fa_assembly.RAST.CDS.2160_mRNA
   Rhea 29846; KEGG R00920; MetaNetX MNXR106752

4. Propane-1,3-diol:NAD+ 1-oxidoreductase, EC 1.1.1.1, 1.1.1.202
   NADH + H+ + Propanal <=> NAD + Optal  (cytosol)
   Genes: bin35_IDBA_re-assembly_contigs.fa_assembly.RAST.CDS.806 and bin35_IDBA_re-assembly_contigs.fa_assembly.RAST.CDS.806_mRNA
   Rhea 50707; KEGG R02377; MetaNetX MNXR95727

5. 2-oxobutanoate:ferredoxin 2-oxidoreductase (CoA-propanoylating), EC 1.2.7.1, 1.2.7.2
   CoA + 2-Oxobutyrate + 2 Oxidizedferredoxin => CO2 + H+ + Propionyl-CoA + 2 Reducedferredoxin  (cytosol)
   Genes: bin35_IDBA_re-assembly_contigs.fa_assembly.RAST.CDS.1157 and bin35_IDBA_re-assembly_contigs.fa_assembly.RAST.CDS.1160 and bin35_IDBA_re-assembly_contigs.fa_assembly.RAST.CDS.1159 and bin35_IDBA_re-assembly_contigs.fa_assembly.RAST.CDS.1158 and bin35_IDBA_re-assembly_contigs.fa_assembly.RAST.CDS.1159_mRNA and bin35_IDBA_re-assembly_contigs.fa_assembly.RAST.CDS.1160_mRNA and bin35_IDBA_re-assembly_contigs.fa_assembly.RAST.CDS.1158_mRNA and bin35_IDBA_re-assembly_contigs.fa_assembly.RAST.CDS.1157_mRNA
   KEGG R01199; MetaNetX MNXR106860

Subsystem: Propanoate metabolism